1950444.0 (lanl/friendlyNets): Propanoate metabolism
Organism: Bacteroidales bacterium UBA2295
7 reactions and 15 genes.
The model file names no subsystems; reactions are grouped by the subsystem or pathway that their identifiers have in BiGG, VMH, KEGG or MetaCyc, so a group may be only a fragment of its pathway.

reaction | equation | compartment | EC | gene rule | PMID
(S)-methylmalonyl-CoA carboxy-lyase (propanoyl-CoA-forming) | H+ + D-methylmalonyl-CoA -> CO2 + Propionyl-CoA | cytosol | 4.1.1.41, 4.1.1.94, 7.2.4.3 | MDA3823479.1 | -
propanoyl-CoA:formate C-propanoyltransferase | 2-Oxobutyrate + CoA <-> Formate + Propionyl-CoA | cytosol | 2.3.1.-, 2.3.1.54 | MDA3822853.1 or MDA3822154.1 | -
propanoyl-CoA:phosphate propanoyltransferase | Phosphate + Propionyl-CoA <-> Propionyl phosphate + CoA | cytosol | 2.3.1.-, 2.3.1.222, 2.3.1.8 | MDA3822096.1 or MDA3821059.1 | -
aldose reductase (methylglyoxal) | 2-Oxopropanal + NADPH + H+ <-> Acetol + NADP | cytosol | 1.1.1.- | MDA3823007.1 | -
Propane-1,3-diol:NAD+ 1-oxidoreductase | Propanal + NADH + H+ <-> Optal + NAD | cytosol | 1.1.1.1, 1.1.1.202 | MDA3821900.1 or MDA3821302.1 or MDA3823332.1 or MDA3824282.1 | -
Acetoacetyl-CoA:acetate CoA-transferase | Acetate + Acetoacetyl-CoA <-> Acetyl-CoA + Acetoacetate | cytosol | 2.8.3.-, 2.8.3.8 | MDA3821767.1 or MDA3821766.1 | -
2-oxobutanoate:ferredoxin 2-oxidoreductase (CoA-propanoylating) | CoA + 2-Oxobutyrate + 2 Oxidizedferredoxin -> CO2 + H+ + Propionyl-CoA + 2 Reducedferredoxin | cytosol | 1.2.7.1, 1.2.7.2 | MDA3822328.1 or MDA3822325.1 or MDA3822326.1 | -

Genes: MDA3823479.1, MDA3822853.1, MDA3822154.1, MDA3822096.1, MDA3821059.1, MDA3823007.1, MDA3821900.1, MDA3821302.1, MDA3823332.1, MDA3824282.1, MDA3821767.1, MDA3821766.1, MDA3822328.1, MDA3822325.1, MDA3822326.1